Glycerophospholipid metabolism in Blautia nov ERR2230130 (part 2 of 2)
Subsystem of AGORA2 Blautia nov ERR2230130, a genome-scale metabolic model of Blautia nov ERR2230130, version 2.01. It holds 168 reactions and 22 genes.

89. isotetradecanoyl-1-acylglycerol-3-phosphate O-acyltransferase (ACOAAGPATI14), EC 2.3.1.51
   1-isotetradecanoyl-sn-glycerol 3-phosphate (12-methyl-tridecanoyl, iso-C14) + fa1coa,Iso-C14:0 CoA Isotetradecanoyl-CoA -> Coenzyme A + proton + 1,2-diisotetradecanoyl-sn-glycerol 3-phosphate (12-methyl-tridecanoyl, iso-C14)  (cytosol)
   Genes: ERR2230130.contigs.RAST.CDS.241 or ERR2230130.contigs.RAST.CDS.921
   MetaNetX MNXR28673

90. isotetradecanoyl-phosphatidate cytidylyltransferase (DASYNI14), EC 2.7.7.41
   CTP + proton + 1,2-diisotetradecanoyl-sn-glycerol 3-phosphate (12-methyl-tridecanoyl, iso-C14) -> CDP-1,2-diisotetradecanoylglycerol (12-methyl-tridecanoyl, iso-C14) + Diphosphate  (cytosol)
   Genes: ERR2230130.contigs.RAST.CDS.359
   MetaNetX MNXR80503

91. isotetradecanoyl-CDPdiacylglycerolsn-glycerol-3-phosphate 3-phosphatidyltransferase (PGSAI14), EC 2.7.8.5
   CDP-1,2-diisotetradecanoylglycerol (12-methyl-tridecanoyl, iso-C14) + Glycerol 3-phosphate -> CMP + proton + Phosphatidylglycerophosphate (12-methyltridecanoyl, iso-C14)  (cytosol)
   Genes: ERR2230130.contigs.RAST.CDS.1389 or ERR2230130.contigs.RAST.CDS.2823
   MetaNetX MNXR28718

92. isotetradecanoyl-CDPdiacylglycerol-serine O-phosphatidyltransferase (PSSAI14), EC 2.7.8.8
   CDP-1,2-diisotetradecanoylglycerol (12-methyl-tridecanoyl, iso-C14) + L-serine -> CMP + proton + Phosphatidylserine (12-methyl-tridecanoyl, iso-C14)  (cytosol)
   Genes: ERR2230130.contigs.RAST.CDS.3208
   MetaNetX MNXR28685

93. isotetradecanoyl-phosphatidylserine decarboxylase (PSDI14), EC 4.1.1.65
   proton + Phosphatidylserine (12-methyl-tridecanoyl, iso-C14) -> Carbon dioxide + Phosphatidylethanolamine (12-methyl-tridecanoyl, iso-C14)  (cytosol)
   Genes: ERR2230130.contigs.RAST.CDS.3207
   MetaNetX MNXR28691

94. isopentadecanoyl-glycerol-3-phosphate O-acyltransferase (G3PATI15), EC 2.3.1.15
   Glycerol 3-phosphate + proton + fa3coa,Iso-C15:0 CoA Isopentadecanoyl-CoA -> 1-isopentadecanoyl-sn-glycerol 3-phosphate (13-methyl-tetradecanoyl, iso-C15) + Coenzyme A  (cytosol)
   Genes: ERR2230130.contigs.RAST.CDS.2711 and ERR2230130.contigs.RAST.CDS.2638
   MetaNetX MNXR28665

95. isopentadecanoyl-1-acylglycerol-3-phosphate O-acyltransferase (ACOAAGPATI15), EC 2.3.1.51
   1-isopentadecanoyl-sn-glycerol 3-phosphate (13-methyl-tetradecanoyl, iso-C15) + fa3coa,Iso-C15:0 CoA Isopentadecanoyl-CoA -> Coenzyme A + proton + 1,2-diisopentadecanoyl-sn-glycerol 3-phosphate (13-methyl-tetradecanoyl, iso-C15)  (cytosol)
   Genes: ERR2230130.contigs.RAST.CDS.921 or ERR2230130.contigs.RAST.CDS.241
   MetaNetX MNXR28674

96. isopentadecanoyl-phosphatidate cytidylyltransferase (DASYNI15), EC 2.7.7.41
   CTP + proton + 1,2-diisopentadecanoyl-sn-glycerol 3-phosphate (13-methyl-tetradecanoyl, iso-C15) -> CDP-1,2-diisopentadecanoylglycerol (13-methyl-tetradecanoyl, iso-C15) + Diphosphate  (cytosol)
   Genes: ERR2230130.contigs.RAST.CDS.359
   MetaNetX MNXR80504

97. isopentadecanoyl-CDPdiacylglycerolsn-glycerol-3-phosphate 3-phosphatidyltransferase (PGSAI15), EC 2.7.8.5
   CDP-1,2-diisopentadecanoylglycerol (13-methyl-tetradecanoyl, iso-C15) + Glycerol 3-phosphate -> CMP + proton + Phosphatidylglycerophosphate (13-methyltetradecanoyl, iso-C15)  (cytosol)
   Genes: ERR2230130.contigs.RAST.CDS.2823 or ERR2230130.contigs.RAST.CDS.1389
   MetaNetX MNXR28719

98. isopentadecanoyl-CDPdiacylglycerol-serine O-phosphatidyltransferase (PSSAI15), EC 2.7.8.8
   CDP-1,2-diisopentadecanoylglycerol (13-methyl-tetradecanoyl, iso-C15) + L-serine -> CMP + proton + Phosphatidylserine (13-methyl-tetradecanoyl, iso-C15)  (cytosol)
   Genes: ERR2230130.contigs.RAST.CDS.3208
   MetaNetX MNXR28686

99. isopentadecanoyl-phosphatidylserine decarboxylase (PSDI15), EC 4.1.1.65
   proton + Phosphatidylserine (13-methyl-tetradecanoyl, iso-C15) -> Carbon dioxide + Phosphatidylethanolamine (13-methyl-tetradecanoyl, iso-C15)  (cytosol)
   Genes: ERR2230130.contigs.RAST.CDS.3207
   MetaNetX MNXR28692

100. isohexadecanoyl-glycerol-3-phosphate O-acyltransferase (G3PATI16), EC 2.3.1.15
   Glycerol 3-phosphate + proton + fa6coa,Iso-C16:0 CoA Isohexadecanoyl-CoA -> 1-isohexadecanoyl-sn-glycerol 3-phosphate (14-methyl-pentadecanoyl, iso-C16) + Coenzyme A  (cytosol)
   Genes: ERR2230130.contigs.RAST.CDS.2638 and ERR2230130.contigs.RAST.CDS.2711
   MetaNetX MNXR28667

101. isohexadecanoyl-1-acylglycerol-3-phosphate O-acyltransferase (ACOAAGPATI16), EC 2.3.1.51
   1-isohexadecanoyl-sn-glycerol 3-phosphate (14-methyl-pentadecanoyl, iso-C16) + fa6coa,Iso-C16:0 CoA Isohexadecanoyl-CoA -> Coenzyme A + proton + 1,2-diisohexadecanoyl-sn-glycerol 3-phosphate (14-methyl-pentadecanoyl, iso-C16)  (cytosol)
   Genes: ERR2230130.contigs.RAST.CDS.241 or ERR2230130.contigs.RAST.CDS.921
   MetaNetX MNXR28676

102. isohexadecanoyl-phosphatidate cytidylyltransferase (DASYNI16), EC 2.7.7.41
   CTP + proton + 1,2-diisohexadecanoyl-sn-glycerol 3-phosphate (14-methyl-pentadecanoyl, iso-C16) -> CDP-1,2-diisohexadecanoylglycerol (14-methyl-pentadecanoyl, iso-C16) + Diphosphate  (cytosol)
   Genes: ERR2230130.contigs.RAST.CDS.359
   MetaNetX MNXR80506

103. isohexadecanoyl-CDPdiacylglycerolsn-glycerol-3-phosphate 3-phosphatidyltransferase (PGSAI16), EC 2.7.8.5
   CDP-1,2-diisohexadecanoylglycerol (14-methyl-pentadecanoyl, iso-C16) + Glycerol 3-phosphate -> CMP + proton + Phosphatidylglycerophosphate (14-methylpentadecanoyl, iso-C16)  (cytosol)
   Genes: ERR2230130.contigs.RAST.CDS.1389 or ERR2230130.contigs.RAST.CDS.2823
   MetaNetX MNXR28721

104. isohexadecanoyl-CDPdiacylglycerol-serine O-phosphatidyltransferase (PSSAI16), EC 2.7.8.8
   CDP-1,2-diisohexadecanoylglycerol (14-methyl-pentadecanoyl, iso-C16) + L-serine -> CMP + proton + Phosphatidylserine (14-methyl-pentadecanoyl, iso-C16)  (cytosol)
   Genes: ERR2230130.contigs.RAST.CDS.3208
   MetaNetX MNXR28688

105. isohexadecanoyl-phosphatidylserine decarboxylase (PSDI16), EC 4.1.1.65
   proton + Phosphatidylserine (14-methyl-pentadecanoyl, iso-C16) -> Carbon dioxide + Phosphatidylethanolamine (14-methyl-pentadecanoyl, iso-C16)  (cytosol)
   Genes: ERR2230130.contigs.RAST.CDS.3207
   MetaNetX MNXR28694

106. isoheptadecanoyl-glycerol-3-phosphate O-acyltransferase (G3PATI17), EC 2.3.1.15
   Glycerol 3-phosphate + fa11coa, Iso-C17:0 CoA Isoheptadecanoyl-CoA -> 1-isoheptadecanoyl-sn-glycerol 3-phosphate (15-methyl-hexadecanoyl, iso-C17) + Coenzyme A  (cytosol)
   Genes: ERR2230130.contigs.RAST.CDS.2711 and ERR2230130.contigs.RAST.CDS.2638
   MetaNetX MNXR28662

107. isoheptadecanoyl-1-acylglycerol-3-phosphate O-acyltransferase (ACOAAGPATI17), EC 2.3.1.51
   1-isoheptadecanoyl-sn-glycerol 3-phosphate (15-methyl-hexadecanoyl, iso-C17) + fa11coa, Iso-C17:0 CoA Isoheptadecanoyl-CoA -> Coenzyme A + 1,2-diisoheptadecanoyl-sn-glycerol 3-phosphate (15-methyl-hexadecanoyl, iso-C17)  (cytosol)
   Genes: ERR2230130.contigs.RAST.CDS.921 or ERR2230130.contigs.RAST.CDS.241
   MetaNetX MNXR28672

108. isoheptadecanoyl-phosphatidate cytidylyltransferase (DASYNI17), EC 2.7.7.41
   CTP + proton + 1,2-diisoheptadecanoyl-sn-glycerol 3-phosphate (15-methyl-hexadecanoyl, iso-C17) -> CDP-1,2-diisoheptadecanoylglycerol (15-methyl-hexadecanoyl, iso-C17) + Diphosphate  (cytosol)
   Genes: ERR2230130.contigs.RAST.CDS.359
   MetaNetX MNXR80501

109. isoheptadecanoyl-CDPdiacylglycerolsn-glycerol-3-phosphate 3-phosphatidyltransferase (PGSAI17), EC 2.7.8.5
   CDP-1,2-diisoheptadecanoylglycerol (15-methyl-hexadecanoyl, iso-C17) + Glycerol 3-phosphate -> CMP + proton + Phosphatidylglycerophosphate (15-methyl-hexadecanoyl, iso-C17)  (cytosol)
   Genes: ERR2230130.contigs.RAST.CDS.1389 or ERR2230130.contigs.RAST.CDS.2823
   MetaNetX MNXR28716

110. isoheptadecanoyl-Phosphatidylglycerophosphate phosphohydrolase (PGPPI17), EC 3.1.3.27
   Water + Phosphatidylglycerophosphate (15-methyl-hexadecanoyl, iso-C17) -> Phosphatidylglycerol (15-methyl-hexadecanoyl, iso-C17) + hydrogenphosphate  (cytosol)
   MetaNetX MNXR28722

111. isoheptadecanoyl-CDPdiacylglycerol-serine O-phosphatidyltransferase (PSSAI17), EC 2.7.8.8
   CDP-1,2-diisoheptadecanoylglycerol (15-methyl-hexadecanoyl, iso-C17) + L-serine -> CMP + proton + Phosphatidylserine (15-methyl-hexadecanoyl, iso-C17)  (cytosol)
   Genes: ERR2230130.contigs.RAST.CDS.3208
   MetaNetX MNXR28683

112. isoheptadecanoyl-phosphatidylserine decarboxylase (PSDI17), EC 4.1.1.65
   proton + Phosphatidylserine (15-methyl-hexadecanoyl, iso-C17) -> Carbon dioxide + Phosphatidylethanolamine (15-methyl-hexadecanoyl, iso-C17)  (cytosol)
   Genes: ERR2230130.contigs.RAST.CDS.3207
   MetaNetX MNXR28689

113. glycerol-3-phosphate cytidylyltransferase (G3PCT), EC 2.7.7.39
   CTP + Glycerol 3-phosphate + proton -> CDPglycerol + Diphosphate  (cytosol)
   Genes: ERR2230130.contigs.RAST.CDS.902
   MetaNetX MNXR99874

114. Glycerol-3-Phosphate Dehydrogenase (NAD) (G3PD1), EC 1.1.1.94
   Glycerol 3-phosphate + Nicotinamide adenine dinucleotide <-> Dihydroxyacetone phosphate + proton + Nicotinamide adenine dinucleotide - reduced  (cytosol)
   Genes: ERR2230130.contigs.RAST.CDS.2710
   MetaNetX MNXR2438

115. glycerol-3-phosphate dehydrogenase (NADP) (G3PD2), EC 1.1.1.94
   Glycerol 3-phosphate + Nicotinamide adenine dinucleotide phosphate -> Dihydroxyacetone phosphate + proton + Nicotinamide adenine dinucleotide phosphate - reduced  (cytosol)
   Genes: ERR2230130.contigs.RAST.CDS.2710
   Rhea 11099; KEGG R00844; MetaNetX MNXR99877

116. Phosphatidylserine syntase (n-C18:0) (PSSA180), EC 2.7.8.8
   CDP-1,2-dioctadecanoylglycerol + L-serine -> CMP + proton + phosphatidylserine (dioctadecanoyl, n-C18:0)  (cytosol)
   Genes: ERR2230130.contigs.RAST.CDS.3208
   MetaNetX MNXR69817

117. Phosphatidylserine decarboxylase (n-C18:0) (PSD180), EC 4.1.1.65
   proton + phosphatidylserine (dioctadecanoyl, n-C18:0) -> Carbon dioxide + phosphatidylethanolamine (dioctadecanoyl, n-C18:0)  (cytosol)
   Genes: ERR2230130.contigs.RAST.CDS.3207
   MetaNetX MNXR69806

118. diacylglycerol kinase (n-C12:0) (DAGK120), EC 2.7.1.107
   1,2-Diacyl-sn-glycerol (didodecanoyl, n-C12:0) + ATP -> ADP + proton + 1,2-didodecanoyl-sn-glycerol 3-phosphate  (cytosol)
   Genes: ERR2230130.contigs.RAST.CDS.1473
   MetaNetX MNXR94179

119. diacylglycerol kinase (n-C14:0) (DAGK140), EC 2.7.1.107
   1,2-Diacyl-sn-glycerol (ditetradecanoyl, n-C14:0) + ATP -> ADP + proton + 1,2-ditetradecanoyl-sn-glycerol 3-phosphate  (cytosol)
   Genes: ERR2230130.contigs.RAST.CDS.1473
   MetaNetX MNXR94180

120. diacylglycerol kinase (n-C14:1) (DAGK141), EC 2.7.1.107
   1,2-Diacyl-sn-glycerol (ditetradec-7-enoyl, n-C14:1) + ATP -> ADP + proton + 1,2-ditetradec-7-enoyl-sn-glycerol 3-phosphate  (cytosol)
   Genes: ERR2230130.contigs.RAST.CDS.1473
   MetaNetX MNXR94181

121. diacylglycerol kinase (n-C16:0) (DAGK160), EC 2.7.1.107
   1,2-Diacyl-sn-glycerol (dihexadecanoyl, n-C16:0) + ATP -> ADP + proton + 1,2-dihexadecanoyl-sn-glycerol 3-phosphate  (cytosol)
   Genes: ERR2230130.contigs.RAST.CDS.1473
   MetaNetX MNXR82117

122. diacylglycerol kinase (n-C16:1) (DAGK161), EC 2.7.1.107
   1,2-Diacyl-sn-glycerol (dihexadec-9-enoyl, n-C16:1) + ATP -> ADP + proton + 1,2-dihexadec-9-enoyl-sn-glycerol 3-phosphate  (cytosol)
   Genes: ERR2230130.contigs.RAST.CDS.1473
   MetaNetX MNXR94182

123. diacylglycerol kinase (n-C18:0) (DAGK180), EC 2.7.1.107
   1,2-Diacyl-sn-glycerol (dioctadecanoyl, n-C18:0) + ATP -> ADP + proton + 1,2-dioctadecanoyl-sn-glycerol 3-phosphate  (cytosol)
   Genes: ERR2230130.contigs.RAST.CDS.1473
   MetaNetX MNXR94183

124. diacylglycerol kinase (n-C18:1) (DAGK181), EC 2.7.1.107
   1,2-Diacyl-sn-glycerol (dioctadec-11-enoyl, n-C18:1) + ATP -> ADP + proton + 1,2-dioctadec-11-enoyl-sn-glycerol 3-phosphate  (cytosol)
   Genes: ERR2230130.contigs.RAST.CDS.1473
   MetaNetX MNXR94184

125. Glycerophosphodiester Phosphodiesterase (Glycerophosphocholine) (GPDDA1), EC 3.1.4.2, 3.1.4.46
   sn-Glycero-3-phosphocholine + Water -> Choline + Glycerol 3-phosphate + proton  (cytosol)
   Genes: ERR2230130.contigs.RAST.CDS.1215
   Rhea 16064; KEGG R01030; MetaNetX MNXR100410

126. anteisoheptadecanoyl-Diacylglycerol kinase (IAHDGK), EC 2.7.1.107
   1,2-Dianteisoheptadecanoyl-sn-glycerol + ATP -> ADP + proton + 1,2-dianteisoheptadecanoyl-sn-glycerol 3-phosphate (14-methyl-hexadecanoyl, anteiso-C17)  (cytosol)
   Genes: ERR2230130.contigs.RAST.CDS.1473
   MetaNetX MNXR28711

127. anteisopentadecanoyl-Diacylglycerol kinase (IAPDGK), EC 2.7.1.107
   1,2-Dianteisopentadecanoyl-sn-glycerol + ATP -> ADP + proton + 1,2-dianteisopentadecanoyl-sn-glycerol 3-phosphate (12-methyl-tetradecanoyl, anteiso-C15)  (cytosol)
   Genes: ERR2230130.contigs.RAST.CDS.1473
   MetaNetX MNXR28714

128. isoheptadecanoyl-Diacylglycerol kinase (IHDGK), EC 2.7.1.107
   1,2-Diisoheptadecanoyl-sn-glycerol + ATP -> ADP + proton + 1,2-diisoheptadecanoyl-sn-glycerol 3-phosphate (15-methyl-hexadecanoyl, iso-C17)  (cytosol)
   Genes: ERR2230130.contigs.RAST.CDS.1473
   MetaNetX MNXR28710

129. isohexadecanoyl-Diacylglycerol kinase (IHXDGK), EC 2.7.1.107
   1,2-Diisohexadecanoyl-sn-glycerol + ATP -> ADP + proton + 1,2-diisohexadecanoyl-sn-glycerol 3-phosphate (14-methyl-pentadecanoyl, iso-C16)  (cytosol)
   Genes: ERR2230130.contigs.RAST.CDS.1473
   MetaNetX MNXR28715

130. isopentadecanoyl-Diacylglycerol kinase (IPDGK), EC 2.7.1.107
   1,2-Diisopentadecanoyl-sn-glycerol + ATP -> ADP + proton + 1,2-diisopentadecanoyl-sn-glycerol 3-phosphate (13-methyl-tetradecanoyl, iso-C15)  (cytosol)
   Genes: ERR2230130.contigs.RAST.CDS.1473
   MetaNetX MNXR28713

131. isotetradecanoyl-Diacylglycerol kinase (ITDGK), EC 2.7.1.107
   1,2-Diisotetradecanoyl-sn-glycerol + ATP -> ADP + proton + 1,2-diisotetradecanoyl-sn-glycerol 3-phosphate (12-methyl-tridecanoyl, iso-C14)  (cytosol)
   Genes: ERR2230130.contigs.RAST.CDS.1473
   MetaNetX MNXR28712

132. Lysophospholipase L1 (2-acylglycerophosphoethanolamine, n-C12:0) (LPLIPAL1E120), EC 3.1.1.5
   1-Acyl-sn-glycero-3-phosphoethanolamine (n-C12:0) + Water -> laurate + sn-Glycero-3-phosphoethanolamine + proton  (cytosol)
   Genes: (ERR2230130.contigs.RAST.CDS.558 or ERR2230130.contigs.RAST.CDS.2629) or ERR2230130.contigs.RAST.CDS.2860
   MetaNetX MNXR94194

133. Glycerophosphodiester phosphodiesterase (Glycerophosphoethanolamine) (GPDDA2), EC 3.1.4.46
   sn-Glycero-3-phosphoethanolamine + Water -> Ethanolamine + Glycerol 3-phosphate + proton  (cytosol)
   Genes: ERR2230130.contigs.RAST.CDS.1215
   MetaNetX MNXR2803

134. Lysophospholipase L1 (2-acylglycerophosphoethanolamine, n-C14:0) (LPLIPAL1E140), EC 3.1.1.5
   1-Acyl-sn-glycero-3-phosphoethanolamine (n-C14:0) + Water -> sn-Glycero-3-phosphoethanolamine + proton + tetradecanoate (n-C14:0)  (cytosol)
   Genes: (ERR2230130.contigs.RAST.CDS.2629 or ERR2230130.contigs.RAST.CDS.558) or ERR2230130.contigs.RAST.CDS.2860
   MetaNetX MNXR3277

135. Lysophospholipase L1 (2-acylglycerophosphoethanolamine, n-C14:1) (LPLIPAL1E141), EC 3.1.1.5
   1-Acyl-sn-glycero-3-phosphoethanolamine (n-C14:1) + Water -> sn-Glycero-3-phosphoethanolamine + proton + tetradecenoate (n-C14:1)  (cytosol)
   Genes: (ERR2230130.contigs.RAST.CDS.558 or ERR2230130.contigs.RAST.CDS.2629) or ERR2230130.contigs.RAST.CDS.2860
   MetaNetX MNXR94195

136. Lysophospholipase L1 (2-acylglycerophosphoethanolamine, n-C16:0) (LPLIPAL1E160), EC 3.1.1.5
   1-Acyl-sn-glycero-3-phosphoethanolamine (n-C16:0) + Water -> sn-Glycero-3-phosphoethanolamine + proton + Hexadecanoate (n-C16:0)  (cytosol)
   Genes: (ERR2230130.contigs.RAST.CDS.558 or ERR2230130.contigs.RAST.CDS.2629) or ERR2230130.contigs.RAST.CDS.2860
   MetaNetX MNXR3279

137. Lysophospholipase L1 (2-acylglycerophosphoethanolamine, n-C16:1) (LPLIPAL1E161), EC 3.1.1.5
   1-Acyl-sn-glycero-3-phosphoethanolamine (n-C16:1) + Water -> sn-Glycero-3-phosphoethanolamine + proton + Hexadecenoate (n-C16:1)  (cytosol)
   Genes: (ERR2230130.contigs.RAST.CDS.2629 or ERR2230130.contigs.RAST.CDS.558) or ERR2230130.contigs.RAST.CDS.2860
   MetaNetX MNXR94196

138. Lysophospholipase L1 (2-acylglycerophosphoethanolamine, n-C18:0) (LPLIPAL1E180), EC 3.1.1.5
   1-Acyl-sn-glycero-3-phosphoethanolamine (n-C18:0) + Water -> sn-Glycero-3-phosphoethanolamine + proton + octadecanoate (n-C18:0)  (cytosol)
   Genes: (ERR2230130.contigs.RAST.CDS.558 or ERR2230130.contigs.RAST.CDS.2629) or ERR2230130.contigs.RAST.CDS.2860
   MetaNetX MNXR80382

139. Lysophospholipase L1 (2-acylglycerophosphoethanolamine, n-C18:1) (LPLIPAL1E181), EC 3.1.1.5
   1-Acyl-sn-glycero-3-phosphoethanolamine (n-C18:1) + Water -> sn-Glycero-3-phosphoethanolamine + proton + octadecenoate (n-C18:1)  (cytosol)
   Genes: (ERR2230130.contigs.RAST.CDS.558 or ERR2230130.contigs.RAST.CDS.2629) or ERR2230130.contigs.RAST.CDS.2860
   MetaNetX MNXR80383

140. Lysophospholipase L1 (2-acylglycerophosphoglycerol, n-C12:0) (LPLIPAL1G120), EC 3.1.1.5
   1-Acyl-sn-glycero-3-phosphoglycerol (n-C12:0) + Water -> laurate + Glycerophosphoglycerol + proton  (cytosol)
   Genes: (ERR2230130.contigs.RAST.CDS.2629 or ERR2230130.contigs.RAST.CDS.558) or ERR2230130.contigs.RAST.CDS.2860
   MetaNetX MNXR94197

141. Glycerophosphodiester phosphodiesterase (Glycerophosphoglycerol) (GPDDA4), EC 3.1.4.46
   Glycerophosphoglycerol + Water -> Glycerol 3-phosphate + Glycerol + proton  (cytosol)
   Genes: ERR2230130.contigs.RAST.CDS.1215
   MetaNetX MNXR69183

142. Lysophospholipase L1 (2-acylglycerophosphoglycerol, n-C14:0) (LPLIPAL1G140), EC 3.1.1.5
   1-Acyl-sn-glycero-3-phosphoglycerol (n-C14:0) + Water -> Glycerophosphoglycerol + proton + tetradecanoate (n-C14:0)  (cytosol)
   Genes: (ERR2230130.contigs.RAST.CDS.2629 or ERR2230130.contigs.RAST.CDS.558) or ERR2230130.contigs.RAST.CDS.2860
   MetaNetX MNXR94198

143. Lysophospholipase L1 (2-acylglycerophosphoglycerol, n-C14:1) (LPLIPAL1G141), EC 3.1.1.5
   1-Acyl-sn-glycero-3-phosphoglycerol (n-C14:1) + Water -> Glycerophosphoglycerol + proton + tetradecenoate (n-C14:1)  (cytosol)
   Genes: (ERR2230130.contigs.RAST.CDS.558 or ERR2230130.contigs.RAST.CDS.2629) or ERR2230130.contigs.RAST.CDS.2860
   MetaNetX MNXR94199

144. Lysophospholipase L1 (2-acylglycerophosphoglycerol, n-C16:0) (LPLIPAL1G160), EC 3.1.1.5
   1-Acyl-sn-glycero-3-phosphoglycerol (n-C16:0) + Water -> Glycerophosphoglycerol + proton + Hexadecanoate (n-C16:0)  (cytosol)
   Genes: (ERR2230130.contigs.RAST.CDS.558 or ERR2230130.contigs.RAST.CDS.2629) or ERR2230130.contigs.RAST.CDS.2860
   MetaNetX MNXR94200

145. Lysophospholipase L1 (2-acylglycerophosphoglycerol, n-C16:1) (LPLIPAL1G161), EC 3.1.1.5
   1-Acyl-sn-glycero-3-phosphoglycerol (n-C16:1) + Water -> Glycerophosphoglycerol + proton + Hexadecenoate (n-C16:1)  (cytosol)
   Genes: (ERR2230130.contigs.RAST.CDS.558 or ERR2230130.contigs.RAST.CDS.2629) or ERR2230130.contigs.RAST.CDS.2860
   MetaNetX MNXR94201

146. Lysophospholipase L1 (2-acylglycerophosphoglycerol, n-C18:0) (LPLIPAL1G180), EC 3.1.1.5
   1-Acyl-sn-glycero-3-phosphoglycerol (n-C18:0) + Water -> Glycerophosphoglycerol + proton + octadecanoate (n-C18:0)  (cytosol)
   Genes: (ERR2230130.contigs.RAST.CDS.558 or ERR2230130.contigs.RAST.CDS.2629) or ERR2230130.contigs.RAST.CDS.2860
   MetaNetX MNXR94202

147. Lysophospholipase L1 (2-acylglycerophosphoglycerol, n-C18:1) (LPLIPAL1G181), EC 3.1.1.5
   1-Acyl-sn-glycero-3-phosphoglycerol (n-C18:1) + Water -> Glycerophosphoglycerol + proton + octadecenoate (n-C18:1)  (cytosol)
   Genes: (ERR2230130.contigs.RAST.CDS.2629 or ERR2230130.contigs.RAST.CDS.558) or ERR2230130.contigs.RAST.CDS.2860
   MetaNetX MNXR69346

148. Lysophospholipase L2 (2-acylglycerophosphotidate, n-C12:0) (LPLIPAL2A120), EC 3.1.1.5
   2-dodecanoyl-sn-glycerol 3-phosphate + Water -> laurate + Glycerol 3-phosphate + 2 proton  (cytosol)
   Genes: (ERR2230130.contigs.RAST.CDS.2629 or ERR2230130.contigs.RAST.CDS.558) or ERR2230130.contigs.RAST.CDS.2860
   MetaNetX MNXR69347

149. Lysophospholipase L2 (2-acylglycerophosphotidate, n-C14:0) (LPLIPAL2A140), EC 3.1.1.5
   2-tetradecanoyl-sn-glycerol 3-phosphate + Water -> Glycerol 3-phosphate + 2 proton + tetradecanoate (n-C14:0)  (cytosol)
   Genes: (ERR2230130.contigs.RAST.CDS.2629 or ERR2230130.contigs.RAST.CDS.558) or ERR2230130.contigs.RAST.CDS.2860
   MetaNetX MNXR69348

150. Lysophospholipase L2 (2-acylglycerophosphotidate, n-C14:1) (LPLIPAL2A141), EC 3.1.1.5
   2-tetradec-7-enoyl-sn-glycerol 3-phosphate + Water -> Glycerol 3-phosphate + 2 proton + tetradecenoate (n-C14:1)  (cytosol)
   Genes: (ERR2230130.contigs.RAST.CDS.2629 or ERR2230130.contigs.RAST.CDS.558) or ERR2230130.contigs.RAST.CDS.2860
   MetaNetX MNXR69349

151. Lysophospholipase L2 (2-acylglycerophosphotidate, n-C16:0) (LPLIPAL2A160), EC 3.1.1.5
   2-hexadecanoyl-sn-glycerol 3-phosphate + Water -> Glycerol 3-phosphate + 2 proton + Hexadecanoate (n-C16:0)  (cytosol)
   Genes: (ERR2230130.contigs.RAST.CDS.558 or ERR2230130.contigs.RAST.CDS.2629) or ERR2230130.contigs.RAST.CDS.2860
   MetaNetX MNXR83224

152. Lysophospholipase L2 (2-acylglycerophosphotidate, n-C16:1) (LPLIPAL2A161), EC 3.1.1.5
   2-hexadec-9-enoyl-sn-glycerol 3-phosphate + Water -> Glycerol 3-phosphate + 2 proton + Hexadecenoate (n-C16:1)  (cytosol)
   Genes: (ERR2230130.contigs.RAST.CDS.2629 or ERR2230130.contigs.RAST.CDS.558) or ERR2230130.contigs.RAST.CDS.2860
   MetaNetX MNXR80385

153. Lysophospholipase L2 (2-acylglycerophosphotidate, n-C18:0) (LPLIPAL2A180), EC 3.1.1.5
   2-octadecanoyl-sn-glycerol 3-phosphate + Water -> Glycerol 3-phosphate + 2 proton + octadecanoate (n-C18:0)  (cytosol)
   Genes: (ERR2230130.contigs.RAST.CDS.2629 or ERR2230130.contigs.RAST.CDS.558) or ERR2230130.contigs.RAST.CDS.2860
   MetaNetX MNXR83225

154. Lysophospholipase L2 (2-acylglycerophosphotidate, n-C18:1) (LPLIPAL2A181), EC 3.1.1.5
   2-octadec-11-enoyl-sn-glycerol 3-phosphate + Water -> Glycerol 3-phosphate + 2 proton + octadecenoate (n-C18:1)  (cytosol)
   Genes: (ERR2230130.contigs.RAST.CDS.2629 or ERR2230130.contigs.RAST.CDS.558) or ERR2230130.contigs.RAST.CDS.2860
   MetaNetX MNXR69352

155. Lysophospholipase L2 (2-acylglycerophosphoethanolamine, n-C12:0) (LPLIPAL2E120), EC 3.1.1.5
   2-Acyl-sn-glycero-3-phosphoethanolamine (n-C12:0) + Water -> laurate + sn-Glycero-3-phosphoethanolamine + proton  (cytosol)
   Genes: (ERR2230130.contigs.RAST.CDS.2629 or ERR2230130.contigs.RAST.CDS.558) or ERR2230130.contigs.RAST.CDS.2860
   MetaNetX MNXR94217

156. Lysophospholipase L2 (2-acylglycerophosphoethanolamine, n-C14:0) (LPLIPAL2E140), EC 3.1.1.5
   2-Acyl-sn-glycero-3-phosphoethanolamine (n-C14:0) + Water -> sn-Glycero-3-phosphoethanolamine + proton + tetradecanoate (n-C14:0)  (cytosol)
   Genes: (ERR2230130.contigs.RAST.CDS.558 or ERR2230130.contigs.RAST.CDS.2629) or ERR2230130.contigs.RAST.CDS.2860
   MetaNetX MNXR3312

157. Lysophospholipase L2 (2-acylglycerophosphoethanolamine, n-C14:1) (LPLIPAL2E141), EC 3.1.1.5
   2-Acyl-sn-glycero-3-phosphoethanolamine (n-C14:1) + Water -> sn-Glycero-3-phosphoethanolamine + proton + tetradecenoate (n-C14:1)  (cytosol)
   Genes: (ERR2230130.contigs.RAST.CDS.2629 or ERR2230130.contigs.RAST.CDS.558) or ERR2230130.contigs.RAST.CDS.2860
   MetaNetX MNXR94218

158. Lysophospholipase L2 (2-acylglycerophosphoethanolamine, n-C16:0) (LPLIPAL2E160), EC 3.1.1.5
   2-Acyl-sn-glycero-3-phosphoethanolamine (n-C16:0) + Water -> sn-Glycero-3-phosphoethanolamine + proton + Hexadecanoate (n-C16:0)  (cytosol)
   Genes: (ERR2230130.contigs.RAST.CDS.558 or ERR2230130.contigs.RAST.CDS.2629) or ERR2230130.contigs.RAST.CDS.2860
   MetaNetX MNXR69370

159. Lysophospholipase L2 (2-acylglycerophosphoethanolamine, n-C16:1) (LPLIPAL2E161), EC 3.1.1.5
   2-Acyl-sn-glycero-3-phosphoethanolamine (n-C16:1) + Water -> sn-Glycero-3-phosphoethanolamine + proton + Hexadecenoate (n-C16:1)  (cytosol)
   Genes: (ERR2230130.contigs.RAST.CDS.558 or ERR2230130.contigs.RAST.CDS.2629) or ERR2230130.contigs.RAST.CDS.2860
   MetaNetX MNXR94219

160. Lysophospholipase L2 (2-acylglycerophosphoethanolamine, n-C18:0) (LPLIPAL2E180), EC 3.1.1.5
   2-Acyl-sn-glycero-3-phosphoethanolamine (n-C18:0) + Water -> sn-Glycero-3-phosphoethanolamine + proton + octadecanoate (n-C18:0)  (cytosol)
   Genes: (ERR2230130.contigs.RAST.CDS.558 or ERR2230130.contigs.RAST.CDS.2629) or ERR2230130.contigs.RAST.CDS.2860
   MetaNetX MNXR69371

161. Lysophospholipase L2 (2-acylglycerophosphoethanolamine, n-C18:1) (LPLIPAL2E181), EC 3.1.1.5
   2-Acyl-sn-glycero-3-phosphoethanolamine (n-C18:1) + Water -> sn-Glycero-3-phosphoethanolamine + proton + octadecenoate (n-C18:1)  (cytosol)
   Genes: (ERR2230130.contigs.RAST.CDS.558 or ERR2230130.contigs.RAST.CDS.2629) or ERR2230130.contigs.RAST.CDS.2860
   MetaNetX MNXR94220

162. Lysophospholipase L2 (2-acylglycerophosphoglycerol, n-C12:0) (LPLIPAL2G120), EC 3.1.1.5
   2-Acyl-sn-glycero-3-phosphoglycerol (n-C12:0) + Water -> laurate + Glycerophosphoglycerol + proton  (cytosol)
   Genes: (ERR2230130.contigs.RAST.CDS.2629 or ERR2230130.contigs.RAST.CDS.558) or ERR2230130.contigs.RAST.CDS.2860
   MetaNetX MNXR94221

163. Lysophospholipase L2 (2-acylglycerophosphoglycerol, n-C14:0) (LPLIPAL2G140), EC 3.1.1.5
   2-Acyl-sn-glycero-3-phosphoglycerol (n-C14:0) + Water -> Glycerophosphoglycerol + proton + tetradecanoate (n-C14:0)  (cytosol)
   Genes: (ERR2230130.contigs.RAST.CDS.558 or ERR2230130.contigs.RAST.CDS.2629) or ERR2230130.contigs.RAST.CDS.2860
   MetaNetX MNXR94222

164. Lysophospholipase L2 (2-acylglycerophosphoglycerol, n-C14:1) (LPLIPAL2G141), EC 3.1.1.5
   2-Acyl-sn-glycero-3-phosphoglycerol (n-C14:1) + Water -> Glycerophosphoglycerol + proton + tetradecenoate (n-C14:1)  (cytosol)
   Genes: (ERR2230130.contigs.RAST.CDS.558 or ERR2230130.contigs.RAST.CDS.2629) or ERR2230130.contigs.RAST.CDS.2860
   MetaNetX MNXR94223

165. Lysophospholipase L2 (2-acylglycerophosphoglycerol, n-C16:0) (LPLIPAL2G160), EC 3.1.1.5
   2-Acyl-sn-glycero-3-phosphoglycerol (n-C16:0) + Water -> Glycerophosphoglycerol + proton + Hexadecanoate (n-C16:0)  (cytosol)
   Genes: (ERR2230130.contigs.RAST.CDS.2629 or ERR2230130.contigs.RAST.CDS.558) or ERR2230130.contigs.RAST.CDS.2860
   MetaNetX MNXR94224

166. Lysophospholipase L2 (2-acylglycerophosphoglycerol, n-C16:1) (LPLIPAL2G161), EC 3.1.1.5
   2-Acyl-sn-glycero-3-phosphoglycerol (n-C16:1) + Water -> Glycerophosphoglycerol + proton + Hexadecenoate (n-C16:1)  (cytosol)
   Genes: (ERR2230130.contigs.RAST.CDS.558 or ERR2230130.contigs.RAST.CDS.2629) or ERR2230130.contigs.RAST.CDS.2860
   MetaNetX MNXR94225

167. Lysophospholipase L2 (2-acylglycerophosphoglycerol, n-C18:0) (LPLIPAL2G180), EC 3.1.1.5
   2-Acyl-sn-glycero-3-phosphoglycerol (n-C18:0) + Water -> Glycerophosphoglycerol + proton + octadecanoate (n-C18:0)  (cytosol)
   Genes: (ERR2230130.contigs.RAST.CDS.558 or ERR2230130.contigs.RAST.CDS.2629) or ERR2230130.contigs.RAST.CDS.2860
   MetaNetX MNXR94226

168. Lysophospholipase L2 (2-acylglycerophosphoglycerol, n-C18:1) (LPLIPAL2G181), EC 3.1.1.5
   2-Acyl-sn-glycero-3-phosphoglycerol (n-C18:1) + Water -> Glycerophosphoglycerol + proton + octadecenoate (n-C18:1)  (cytosol)
   Genes: (ERR2230130.contigs.RAST.CDS.558 or ERR2230130.contigs.RAST.CDS.2629) or ERR2230130.contigs.RAST.CDS.2860
   MetaNetX MNXR94227